Amino sugar and nucleotide sugar metabolism in Francisella tularensis subsp. tularensis SCHU S4
Subsystem of 177416.18 (emmamglass/PATHGENN), a genome-scale metabolic model of Francisella tularensis subsp. tularensis SCHU S4. It holds 15 reactions and 16 genes.
The model file names no subsystems; reactions are grouped by the subsystem or pathway that their identifiers have in BiGG, VMH, KEGG or MetaCyc, so a group may be only a fragment of its pathway.
The model names genes by KEGG entries, such as splb:SFPGR_28630. These are probably homologs, not this organism's own genes.

1. Udp-4-Deoxy-4-Formamido-L-Arabinose:Undecaprenyl-Phosphate 4-Deoxy-4-Formamido-L-Arabinosyltransferase, EC 2.4.2.-, 2.7.8.30
   Undecaprenylphosphate + UDP-L-Ara4FN + H+ <-> Undecaprenyl phosphate alpha-L-Ara4FN + UDP  (cytosol)
   Genes: splb:SFPGR_28630 or dbr:Deba_2097

2. chitobiose N-acetylglucosaminohydrolase, EC 3.2.1.52
   Chitobiose + H2O <-> 2 N-Acetyl-beta-D-glucosamine  (cytosol)
   Genes: ark:D6B99_12610 or frt:F7308_1204 or ftq:RO31_1840 or ftu:FTT_0928c

3. UDP-N-acetylmuramate:NADP+ oxidoreductase, EC 1.1.1.158, 1.3.1.98
   NADP + UDP-MurNAc <-> UDP-N-acetylglucosamine enolpyruvate + NADPH + H+  (cytosol)
   Genes: ftu:FTT_1304c

4. UDP-N-acetylmuramate:NADP+ oxidoreductase, EC 1.1.1.158, 1.3.1.98
   UDP-MurNAc + NAD <-> NADH + H+ + UDP-N-acetylglucosamine enolpyruvate  (cytosol)
   Genes: ftu:FTT_1304c

5. CDP-4-dehydro-3,6-dideoxy-D-glucose:NAD+ 3-oxydoreductase, EC 1.17.1.1
   CDP-4-dehydro-3,6-dideoxy-D-glucose + H2O + NAD <-> CDP-4-dehydro-6-deoxy-D-glucose + NADH + H+  (cytosol)
   Genes: atx:GCD22_00340

6. CDP-4-dehydro-3,6-dideoxy-D-glucose:NADP+ 3-oxydoreductase, EC 1.17.1.1
   H2O + NADP + CDP-4-dehydro-3,6-dideoxy-D-glucose <-> NADPH + H+ + CDP-4-dehydro-6-deoxy-D-glucose  (cytosol)
   Genes: atx:GCD22_00340

7. N-Acetylmuramate 6-Phosphate Hydro-Lyase (N-Acetyl-D-Glucosamine 6-Phosphate Forming), EC 4.2.1.126
   2-acetamido-3-O-[(1R)-1-carboxylatoethyl]-2-deoxy-6-O-phosphonato-beta-D-glucopyranose + H2O <-> D-Lactate + N-Acetyl-D-glucosamine 6-phosphate  (cytosol)
   Genes: ftu:FTT_1494c

8. N-Acetyl-D-glucosamine-6-phosphate amidohydrolase, EC 3.5.1.25
   N-Acetyl-D-glucosamine 6-phosphate + H2O <-> Acetate + D-Glucosamine phosphate  (cytosol)
   Genes: ftu:FTT_1168c

9. Phosphoglucosamine Mutase, EC 5.4.2.10
   D-Glucosamine phosphate <-> D-Glucosamine1-phosphate  (cytosol)
   Genes: ftu:FTT_0079

10. Glucosamine-1-Phosphate N-Acetyltransferase, EC 2.3.1.157
   Acetyl-CoA + D-Glucosamine1-phosphate -> CoA + H+ + N-Acetyl-D-glucosamine1-phosphate  (cytosol)
   Genes: ftu:FTT_0387

11. Udp-N-Acetylglucosamine Diphosphorylase, EC 2.7.7.23
   N-Acetyl-D-glucosamine1-phosphate + UTP <-> PPi + UDP-N-acetylglucosamine  (cytosol)
   Genes: ftu:FTT_0387

12. UDP-N-acetyl-D-glucosamine 4-epimerase, EC 5.1.3.2, 5.1.3.7
   UDP-N-acetylglucosamine <-> UDP-N-acetyl-D-galactosamine  (cytosol)
   Genes: ftu:FTT_1459c

13. rxn04703, EC 1.1.1.-
   H2O + 2 NAD + UDP-N-acetyl-D-galactosamine <-> UDP-N-acetyl-D-galactosaminuronic acid + 2 NADH + 3 H+  (cytosol)
   Genes: ftu:FTT_1460c

14. Udp-N-Acetylglucosamine Hydro-Lyase (Inverting; Udp-2-Acetamido-2,6-Dideoxy-Beta-L-Arabino-Hexos-4-Ulose-Forming), EC 4.2.1.115
   UDP-N-acetylglucosamine -> UDP-2-acetamido-2,6-dideoxy-beta-L-arabino-4-hexulose + H2O  (cytosol)
   Genes: gah:GAH_01467

15. Phosphoenolpyruvate:Udp-N-Acetyl-D-Glucosamine 1-Carboxyvinyl-Transferase, EC 2.5.1.7
   UDP-N-acetylglucosamine + Phosphoenolpyruvate -> UDP-N-acetylglucosamine enolpyruvate + Phosphate  (cytosol)
   Genes: ftr:NE061598_09685